blankName (saracardoso/Metabolic_Models): Drug metabolism (part 4 of 4)
Organism: Homo sapiens
572 reactions and 55 genes.

425. exit of cerivastatin-M24 into hepatic vein
   cerivastatin-M24 [cytosol] -> cerivastatin-M24 [extracellular]
   Evidence: PMID 10976657 Closed in the default model.

426. exit of cerivastatin-M1 into hepatic vein
   cerivastatin-M1 [cytosol] -> cerivastatin-M1 [extracellular]
   Evidence: PMID 10976657 Closed in the default model.

427. demethylation of cerivastatin-M23 to M24 in hepatocytes, EC 1.14.14.1, 1.14.13.-
   2 H+ + NADPH + O2 + SAH + cerivastatin-M23 -> H2O2 + NADP+ + SAM + cerivastatin-M24  (endoplasmic reticulum)
   Genes: CYP2C8 or CYP3A4
   Evidence: PMID 10976657, 12433802, 9172950, 10976657, 20739906, 9804052, 11129127 Closed in the default model.

428. cerivastatin uptake by hepatocytes by active transport
   ATP [cytosol] + H2O [cytosol] + cerivastatin [extracellular] -> ADP [cytosol] + H+ [cytosol] + Pi [cytosol] + cerivastatin [cytosol]
   Evidence: PMID 10976657 Closed in the default model.

429. efflux of cerivastatin by P-gp or BCRP from the enterocytes into lumen, EC 3.6.3.44
   ATP [cytosol] + H2O [cytosol] + cerivastatin [cytosol] -> ADP [cytosol] + H+ [cytosol] + Pi [cytosol] + cerivastatin [extracellular]
   Genes: ABCB1 or ABCG2
   Evidence: PMID 20103563 Closed in the default model.

430. cerivastatin uptake by enterocytes
   cerivastatin [extracellular] -> cerivastatin [cytosol]
   Evidence: PMID 10976657 Closed in the default model.

431. CRVSitr
   cerivastatin [cytosol] -> cerivastatin [endoplasmic reticulum] Closed in the default model.

432. demethylation of cerivastatin to M1 in hepatocytes, EC 1.14.14.1, 1.14.13.-
   2 H+ + NADPH + O2 + SAH + cerivastatin -> H2O2 + NADP+ + SAM + cerivastatin-M1  (endoplasmic reticulum)
   Genes: CYP2C8 or CYP3A4
   Evidence: PMID 12433802, 9172950, 10976657, 20739906, 9804052, 11129127 Closed in the default model.

433. glucuronidation of cerivastatin-M1, EC 2.4.1.17
   UDP-glucuronate + cerivastatin-M1 -> H+ + UDP + cerivastatin-M1-glucuronide  (endoplasmic reticulum)
   Genes: UGT1A1 or UGT1A3
   Evidence: PMID 9172950, 11950779, 15801541

434. beta-glucuronidase of cerivastatin-M1-glucuronide to M1 form, EC 3.2.1.31
   H2O + cerivastatin-M1-glucuronide -> glucuronate + cerivastatin-M1  (endoplasmic reticulum)
   Genes: GUSB
   Evidence: PMID 9172950, 11950779, 15801541

435. spontaneous conversion of glucuronide to cerivastatin-M22 in hepatocytes
   SAM + cerivastatin-M1-glucuronide -> glucuronate + H+ + SAH + cerivastatin-M22  (endoplasmic reticulum)
   Evidence: PMID 9172950, 11950779, 15801541 Closed in the default model.

436. CRVSM22itr
   cerivastatin-M22 [endoplasmic reticulum] -> cerivastatin-M22 [cytosol] Closed in the default model.

437. de-lactonization of cerivastatin-M22 to cerivastatin-M1 in hepatocytes
   H+ + H2O + SAH + cerivastatin-M22 -> SAM + cerivastatin-M1  (cytosol)
   Evidence: PMID 9172950, 11950779, 15801541 Closed in the default model.

438. efflux of cerivastatin-M1 into bile
   ATP [cytosol] + H2O [cytosol] + cerivastatin-M1 [cytosol] -> ADP [cytosol] + H+ [cytosol] + Pi [cytosol] + cerivastatin-M1 [extracellular]
   Genes: ABCG2 Closed in the default model.

439. hydroxylation of cerivastatin to M23 in hepatocytes, EC 1.14.14.1
   H+ + NADPH + O2 + cerivastatin -> H2O + NADP+ + cerivastatin-M23  (endoplasmic reticulum)
   Genes: CYP2C8
   Evidence: PMID 12433802, 9172950, 10976657, 20739906, 9804052, 11129127 Closed in the default model.

440. glucuronidation of cerivastatin-M23, EC 2.4.1.17
   UDP-glucuronate + cerivastatin-M23 -> H+ + UDP + cerivastatin-M23-glucuronide  (endoplasmic reticulum)
   Genes: UGT1A1 or UGT1A3
   Evidence: PMID 9172950, 11950779, 15801541

441. beta-glucuronidase of cerivastatin-M23-glucuronide to M23 form, EC 3.2.1.31
   H2O + cerivastatin-M23-glucuronide -> glucuronate + cerivastatin-M23  (endoplasmic reticulum)
   Genes: GUSB
   Evidence: PMID 9172950, 11950779, 15801541

442. spontaneous conversion of glucuronide to cerivastatin-M31 in hepatocytes
   SAM + cerivastatin-M23-glucuronide -> glucuronate + H+ + SAH + cerivastatin-M31  (endoplasmic reticulum)
   Evidence: PMID 9172950, 11950779, 15801541 Closed in the default model.

443. cerivastatin uptake by hepatocytes
   HCO3- [cytosol] + cerivastatin [extracellular] -> HCO3- [extracellular] + cerivastatin [cytosol]
   Genes: SLCO1B1 Closed in the default model.

444. uptake of cyclosporine by the enterocytes
   cyclosporine [extracellular] <-> cyclosporine [cytosol]
   Evidence: PMID 1540489

445. efflux of cyclosporine by P-gp from the enterocytes into lumen, EC 3.6.3.44
   ATP [cytosol] + H2O [cytosol] + cyclosporine [cytosol] -> ADP [cytosol] + H+ [cytosol] + Pi [cytosol] + cyclosporine [extracellular]
   Genes: ABCB1
   Evidence: PMID 20103563 Closed in the default model.

446. CSAitr
   cyclosporine [cytosol] <-> cyclosporine [endoplasmic reticulum]

447. formation of deoxy-fluvastatin-dinor, EC 1.3.3.6, 4.2.1.17, 1.1.1.35, 2.3.1.16
   CoA + H2O + NAD+ + fluvastatin -> acetyl-CoA + H+ + H2O2 + NADH + deoxy-fluvastatin-dinor  (peroxisome)
   Genes: ACAA1 or EHHADH or HSD17B4 or ACOX1
   Evidence: PMID 9804052, 8104114 Closed in the default model.

448. oxidation of fluvastatin to N-desisopropyl-fluvastatin in hepatocytes, EC 1.14.13.-
   4 H+ + NADPH + O2 + 3 SAH + fluvastatin -> H2O2 + NADP+ + 3 SAM + N-desisopropyl-fluvastatin  (endoplasmic reticulum)
   Genes: CYP2C9
   Evidence: PMID 10064574, 11368292, 8104114, 9804052 Closed in the default model.

449. excretion of dehydro-gliclazide into bile
   ATP [cytosol] + H2O [cytosol] + dehydro-gliclazide [cytosol] -> ADP [cytosol] + H+ [cytosol] + Pi [cytosol] + dehydro-gliclazide [extracellular]
   Evidence: PMID 1794262 Closed in the default model.

450. dehydrogenation of gliclazide to dehydro-gliclazide in hepatocytes
   NADP+ + Gliclazide -> H+ + NADPH + dehydro-gliclazide  (cytosol)
   Evidence: PMID 8825191 Closed in the default model.

451. excretion of dehydro-gliclazide into hepatic vein
   dehydro-gliclazide [cytosol] -> dehydro-gliclazide [extracellular]
   Evidence: PMID 8825191 Closed in the default model.

452. oxidation of pravastatin to desacyl pravastatin in hepatocytes, EC 1.14.13.-
   6 H+ + NADPH + 5 SAH + pravastatin -> 2 H2O + NADP+ + 5 SAM + desacyl dehydro-pravastatin  (endoplasmic reticulum)
   Genes: CYP3A4
   Evidence: PMID 9929499, 1680649, 9804052, 11192474 Closed in the default model.

453. DSPVSitr
   desacyl dehydro-pravastatin [endoplasmic reticulum] -> desacyl dehydro-pravastatin [cytosol] Closed in the default model.

454. efflux of desacyl dehydro-pravastatin into bile
   ATP [cytosol] + H2O [cytosol] + desacyl dehydro-pravastatin [cytosol] -> ADP [cytosol] + H+ [cytosol] + Pi [cytosol] + desacyl dehydro-pravastatin [extracellular]
   Genes: ABCC2 or ABCB11 or ABCG2
   Evidence: PMID 16714062, 17177112 Closed in the default model.

455. exit of desacyl dehydro-pravastatin into hepatic vein
   desacyl dehydro-pravastatin [cytosol] -> desacyl dehydro-pravastatin [extracellular]
   Evidence: PMID 1680649, 11192473, 9804052, 16714062, 18563955 Closed in the default model.

456. formation of epoxy derivative of tacrolimus in hepatocytes
   3 H+ + O2 + 3 SAH + Tacrolimus -> 3 SAM + 31-O-Desmethyl,19-Hydroxy,37, 39-Epoxy-tacrolimus  (endoplasmic reticulum)
   Evidence: PMID 12190331, 7536652, 17965516, 16501005 Closed in the default model.

457. glucuronidation of fluvastatin
   UDP-glucuronate + fluvastatin -> H+ + UDP + fluvstatin-glucuronide  (endoplasmic reticulum)
   Evidence: PMID 15801541, 11950779, 8104114 Closed in the default model.

458. spontaneous conversion of glucuronide to trans-lactone-fluvastatin in hepatocytes
   fluvstatin-glucuronide -> glucuronate + trans-lactone-fluvastatin  (endoplasmic reticulum)
   Evidence: PMID 15801541, 11950779, 8104114 Closed in the default model.

459. hydrolysis of lactone to fluvastatin in hepatocytes
   H2O + trans-lactone-fluvastatin -> fluvastatin  (endoplasmic reticulum)
   Evidence: PMID 15801541, 11950779, 8104114 Closed in the default model.

460. TLACFVSitr
   trans-lactone-fluvastatin [endoplasmic reticulum] -> trans-lactone-fluvastatin [cytosol] Closed in the default model.

461. exit of trans-lactone-fluvastatin into hepatic vein for excretion in urine
   trans-lactone-fluvastatin [cytosol] -> trans-lactone-fluvastatin [extracellular]
   Evidence: PMID 8104114, 11368292 Closed in the default model.

462. efflux of fluvastatin into bile for excretion into faeces
   ATP [cytosol] + H2O [cytosol] + fluvastatin [cytosol] -> ADP [cytosol] + H+ [cytosol] + Pi [cytosol] + fluvastatin [extracellular] Closed in the default model.

463. uptake of fluvastatin by enterocytes
   HCO3- [cytosol] + fluvastatin [extracellular] -> HCO3- [extracellular] + fluvastatin [cytosol]
   Genes: SLCO2B1 Closed in the default model.

464. efflux of fluvastatin from enterocytes into portal blood
   fluvastatin [cytosol] -> fluvastatin [extracellular]
   Evidence: PMID 11368292 Closed in the default model.

465. threo isomer formation of fluvastatin
   fluvastatin -> threo-isomer of fluvastain  (cytosol)
   Evidence: PMID 8104114 Closed in the default model.

466. exit of threo-isomer of fluvastain into hepatic vein for excretion in urine
   threo-isomer of fluvastain [cytosol] -> threo-isomer of fluvastain [extracellular]
   Evidence: PMID 8104114, 11368292 Closed in the default model.

467. FVSitx
   fluvastatin [cytosol] -> fluvastatin [peroxisome] Closed in the default model.

468. FVSCOAhc
   ATP + CoA + fluvastatin -> AMP + PPi + fluvastatin-CoA form  (cytosol) Closed in the default model.

469. FVSCOAitx
   fluvastatin-CoA form [cytosol] -> fluvastatin-CoA form [peroxisome] Closed in the default model.

470. beta oxidation (4 cycles) & CYP oxidation of fluvastatin-CoA to des-isoproylpropionic-acid-fluvastatin-CoA in hepatocytes, EC 1.3.3.6, 4.2.1.17, 1.1.1.35, 2.3.1.16, 1.14.13.-
   4 CoA + 2 H2O + 4 NAD+ + NADPH + 2 O2 + fluvastatin-CoA form -> 4 acetyl-CoA + 3 H+ + 2 H2O2 + 4 NADH + NADP+ + des-isoproylpropionic-acid-fluvastatin-CoA  (peroxisome)
   Genes: ACAA1 or EHHADH or HSD17B4 or CYP2C9 or ACOX1
   Evidence: PMID 9804052, 8104114 Closed in the default model.

471. PROFVSCOAitx
   des-isoproylpropionic-acid-fluvastatin-CoA [peroxisome] -> des-isoproylpropionic-acid-fluvastatin-CoA [cytosol] Closed in the default model.

472. thioesterase/ hydrolase for release of des-isoproylpropionic-acid-fluvastatin in hepatocytes
   H2O + 2 SAM + des-isoproylpropionic-acid-fluvastatin-CoA -> CoA + 2 H+ + 2 SAH + des-isoproylpropionic-acid-fluvastatin  (cytosol)
   Evidence: PMID 9804052, 8104114 Closed in the default model.

473. exit of des-isoproylpropionic-acid-fluvastatin into hepatic vein
   des-isoproylpropionic-acid-fluvastatin [cytosol] -> des-isoproylpropionic-acid-fluvastatin [extracellular]
   Evidence: PMID 8104114, 11368292 Closed in the default model.

474. FVSitr
   fluvastatin [cytosol] -> fluvastatin [endoplasmic reticulum] Closed in the default model.

475. excretion of gliclazide into bile
   ATP [cytosol] + H2O [cytosol] + Gliclazide [cytosol] -> ADP [cytosol] + H+ [cytosol] + Pi [cytosol] + Gliclazide [extracellular]
   Evidence: PMID 1794262 Closed in the default model.

476. uptake of gliclazide into enterocytes
   Gliclazide [extracellular] -> Gliclazide [cytosol]
   Evidence: PMID 18844675, 1794262 Closed in the default model.

477. GLZitr
   Gliclazide [cytosol] -> Gliclazide [endoplasmic reticulum] Closed in the default model.

478. oxidation of gliclazide to methyl-hydroxy-gliclazide in hepatocytes, EC 1.14.13.-, 1.14.14.1
   H+ + NADPH + O2 + Gliclazide -> H2O + NADP+ + Methyl-hydroxy-gliclazide  (endoplasmic reticulum)
   Genes: CYP2C18 or CYP2C9 or CYP2C19
   Evidence: PMID 18204476, 1794262, 17517049, 8825191, 3984386 Closed in the default model.

479. MHGLZitr
   Methyl-hydroxy-gliclazide [endoplasmic reticulum] -> Methyl-hydroxy-gliclazide [cytosol] Closed in the default model.

480. excretion of Methyl-hydroxy-gliclazide into bile
   ATP [cytosol] + H2O [cytosol] + Methyl-hydroxy-gliclazide [cytosol] -> ADP [cytosol] + H+ [cytosol] + Pi [cytosol] + Methyl-hydroxy-gliclazide [extracellular]
   Evidence: PMID 1794262 Closed in the default model.

481. excretion of Methyl-hydroxy-gliclazide into hepatic vein
   Methyl-hydroxy-gliclazide [cytosol] -> Methyl-hydroxy-gliclazide [extracellular]
   Evidence: PMID 8825191 Closed in the default model.

482. oxidation of losartan to active metabolite EXP3174 (M6) in hepatocytes, EC 1.14.13.-
   O2 + Losartan -> H+ + H2O + Losartan-E3174/ losartan-M6  (endoplasmic reticulum)
   Genes: CYP2C9 or CYP3A4
   Evidence: PMID 16029066, 7736913, 1352222, 8529329, 7736926, 11408373 Closed in the default model.

483. glucuronidation of losartan-M6 to losartan-M4 in hepatocytes
   UDP-glucuronate + Losartan-E3174/ losartan-M6 -> UDP + Losartan-M4 (glucuronide derivative)  (endoplasmic reticulum)
   Evidence: PMID 16029066, 1352222, 18378273 Closed in the default model.

484. LST4EXPitr
   Losartan-E3174/ losartan-M6 [endoplasmic reticulum] -> Losartan-E3174/ losartan-M6 [cytosol] Closed in the default model.

485. uptake of Losartan-E3174 into hepatocytes
   chloride [cytosol] + Losartan-E3174/ losartan-M6 [extracellular] -> chloride [extracellular] + Losartan-E3174/ losartan-M6 [cytosol]
   Evidence: PMID 12024214 Closed in the default model.

486. efflux of Torasemide-M1 into hepatic vein
   chloride [extracellular] + Torasemide-M1 [cytosol] -> chloride [cytosol] + Torasemide-M1 [extracellular]
   Evidence: PMID 9474471 Closed in the default model.

487. uptake of Losartan-N2-glucuronide / Losartan-M7 into hepatocytes
   chloride [cytosol] + Losartan-N2-glucuronide / Losartan-M7 [extracellular] -> chloride [extracellular] + Losartan-N2-glucuronide / Losartan-M7 [cytosol]
   Evidence: PMID 12024214 Closed in the default model.

488. efflux of Torasemide-M3 into hepatic vein
   chloride [extracellular] + Torasemide-M3 [cytosol] -> chloride [cytosol] + Torasemide-M3 [extracellular]
   Evidence: PMID 9474471 Closed in the default model.

489. uptake of losartan via antiport into enterocytes
   chloride [cytosol] + Losartan [extracellular] -> chloride [extracellular] + Losartan [cytosol]
   Evidence: PMID 12024214 Closed in the default model.

490. efflux of Torasemide-M5 into hepatic vein
   chloride [extracellular] + Torasemide-M5 [cytosol] -> chloride [cytosol] + Torasemide-M5 [extracellular]
   Evidence: PMID 9474471 Closed in the default model.

491. efflux of Torasemide into hepatic vein
   chloride [extracellular] + Torasemide [cytosol] -> chloride [cytosol] + Torasemide [extracellular]
   Evidence: PMID 9474471 Closed in the default model.

492. uptake of torasemide into enterocytes via antiport
   HCO3- [cytosol] + Torasemide [extracellular] -> HCO3- [extracellular] + Torasemide [cytosol] Closed in the default model.

493. TMDitr
   Torasemide [cytosol] -> Torasemide [endoplasmic reticulum] Closed in the default model.

494. tolyl methylhydroxylation of torasemide in hepatocytes, EC 1.14.13.-
   H+ + NADPH + O2 + Torasemide -> H2O + NADP+ + Torasemide-M1  (endoplasmic reticulum)
   Genes: CYP2C9
   Evidence: PMID 7891318, 9474471, 15592327, 16969365, 19442083 Closed in the default model.

495. oxidation of torasemide-M1 to M5 in hepatocytes, EC 1.14.13.-
   O2 + Torasemide-M1 -> H+ + H2O + Torasemide-M5  (endoplasmic reticulum)
   Genes: CYP2C9
   Evidence: PMID 7891318, 9474471, 15592327, 16969365, 19442083 Closed in the default model.

496. TMDM1itr
   Torasemide-M1 [endoplasmic reticulum] -> Torasemide-M1 [cytosol] Closed in the default model.

497. hydroxylation of torasemide to torasemide-M3 in hepatocytes
   H+ + NADPH + O2 + Torasemide -> H2O + NADP+ + Torasemide-M3  (endoplasmic reticulum)
   Evidence: PMID 7891318, 9474471, 15592327, 16969365, 19442083 Closed in the default model.

498. uptake of torasemide into hepatocytes via OAT1
   AKG [cytosol] + Na+ [extracellular] + Torasemide [extracellular] -> AKG [extracellular] + Na+ [cytosol] + Torasemide [cytosol]
   Genes: SLC22A6
   Evidence: PMID 15039295, 16934049, 15592327, 10919840 Closed in the default model.

499. uptake of torasemide into enterocytes via diffusion
   Torasemide [extracellular] -> Torasemide [cytosol] Closed in the default model.

500. efflux of losartan by P-gp from the enterocytes into lumen, EC 3.6.3.44
   ATP [cytosol] + H2O [cytosol] + Losartan [cytosol] -> ADP [cytosol] + H+ [cytosol] + Pi [cytosol] + Losartan [extracellular]
   Genes: ABCB1
   Evidence: PMID 20103563 Closed in the default model.

501. uptake of losartan via diffusion into enterocytes
   Losartan [extracellular] -> Losartan [cytosol]
   Evidence: PMID 10725273, 18824524 Closed in the default model.

502. LSTNitr
   Losartan [cytosol] -> Losartan [endoplasmic reticulum] Closed in the default model.

503. formation of losartan-N1-glucuronide in hepatocytes, EC 2.4.1.17
   UDP-glucuronate + Losartan -> UDP + Losartan-N1-glucuronide  (endoplasmic reticulum)
   Genes: UGT1A10
   Evidence: PMID 18378273 Closed in the default model.

504. oxidation of losartan to Losartan-M1 in hepatocytes, EC 1.14.13.-
   H+ + NADPH + O2 + Losartan -> H2O + NADP+ + Losartan-M1  (endoplasmic reticulum)
   Genes: CYP2C9 or CYP3A4
   Evidence: PMID 16029066, 1352222, 18378273 Closed in the default model.

505. oxidation of losartan to Losartan-M2 in hepatocytes, EC 1.14.13.-
   H+ + NADPH + O2 + Losartan -> H2O + NADP+ + Losartan-M2  (endoplasmic reticulum)
   Genes: CYP2C9 or CYP3A4
   Evidence: PMID 16029066, 1352222, 18378273 Closed in the default model.

506. oxidation of losartan to Losartan-M5 in hepatocytes, EC 1.14.13.-
   H+ + NADPH + O2 + Losartan -> H2O + NADP+ + Losartan-M5  (endoplasmic reticulum)
   Genes: CYP2C9 or CYP3A4
   Evidence: PMID 16029066, 1352222, 18378273 Closed in the default model.

507. glucuronidation of losartan to losartan-M7/Losartan-N2-glucuronide in hepatocytes, EC 2.4.1.17
   UDP-glucuronate + Losartan -> UDP + Losartan-N2-glucuronide / Losartan-M7  (endoplasmic reticulum)
   Genes: UGT2B7 or UGT2B17 or UGT1A9 or UGT1A1 or UGT1A8 or UGT1A10 or UGT1A3 or UGT1A7 or UGT1A4
   Evidence: PMID 16029066, 1352222, 18378273 Closed in the default model.

508. LSTNM7itr
   Losartan-N2-glucuronide / Losartan-M7 [endoplasmic reticulum] -> Losartan-N2-glucuronide / Losartan-M7 [cytosol] Closed in the default model.

509. reconversion of open acid form to lactone form of lovastatin
   ATP + lovastatin-hydroxyacid form -> AMP + PPi + lovastatin lactone form  (cytosol)
   Evidence: PMID 11560866, 7905377, 11950779 Closed in the default model.

510. conversion of pro-durg lovastatin to active hydroxyacid form in hepatocytes, EC 3.1.1.2
   H2O + lovastatin lactone form -> H+ + lovastatin-hydroxyacid form  (cytosol)
   Genes: PON3
   Evidence: PMID 9929499, 15772423, 1929403 Closed in the default model.

511. efflux of lovastatin acid by P-gp from the enterocytes into lumen, EC 3.6.3.44
   ATP [cytosol] + H2O [cytosol] + lovastatin-hydroxyacid form [cytosol] -> ADP [cytosol] + H+ [cytosol] + Pi [cytosol] + lovastatin-hydroxyacid form [extracellular]
   Genes: ABCB1
   Evidence: PMID 20103563 Closed in the default model.

512. LVSTACIDitr
   lovastatin-hydroxyacid form [cytosol] -> lovastatin-hydroxyacid form [endoplasmic reticulum] Closed in the default model.

513. hydroxylation of lovastatin-hydroxyacid form to 6-beta-hydroxy-lovastatin-acid form, EC 1.14.13.-, 1.14.14.1
   H+ + NADPH + O2 + lovastatin-hydroxyacid form -> H2O + NADP+ + 6'-beta-hydroxy-lovastatin-acid form  (endoplasmic reticulum)
   Genes: CYP3A5 or CYP2C8 or CYP3A4
   Evidence: PMID 15998357 Closed in the default model.

514. 6HLVSTACIDitr
   6'-beta-hydroxy-lovastatin-acid form [endoplasmic reticulum] -> 6'-beta-hydroxy-lovastatin-acid form [cytosol] Closed in the default model.

515. hydroxylation of lovastatin-hydroxyacid form to 6-beta-hydroxy-lovastatin-acid form, EC 1.14.13.-, 1.14.14.1
   H+ + NADPH + O2 + lovastatin-hydroxyacid form -> 2 H2O + NADP+ + 6'-exomethylene-lovastatin-acid form  (endoplasmic reticulum)
   Genes: CYP3A5 or CYP2C8 or CYP3A4
   Evidence: PMID 15998357 Closed in the default model.

516. 6MELVACIDitr
   6'-exomethylene-lovastatin-acid form [endoplasmic reticulum] -> 6'-exomethylene-lovastatin-acid form [cytosol] Closed in the default model.

517. efflux of lovastatin lactone by P-gp from the enterocytes into lumen, EC 3.6.3.44
   ATP [cytosol] + H2O [cytosol] + lovastatin lactone form [cytosol] -> ADP [cytosol] + H+ [cytosol] + Pi [cytosol] + lovastatin lactone form [extracellular]
   Genes: ABCB1
   Evidence: PMID 20103563 Closed in the default model.

518. uptake of lovastatin by enterocytes
   lovastatin lactone form [extracellular] -> lovastatin lactone form [cytosol]
   Evidence: PMID 16714062 Closed in the default model.

519. LVSTitr
   lovastatin lactone form [cytosol] -> lovastatin lactone form [endoplasmic reticulum] Closed in the default model.

520. oxidation of lovastatin to 3-hydroxy-lovastatin in hepatocytes, EC 1.14.13.-, 1.14.14.1
   H+ + NADPH + O2 + lovastatin lactone form -> H2O + NADP+ + 3''-hydroxy-lovastatin lactone form  (endoplasmic reticulum)
   Genes: CYP3A5 or CYP2C8 or CYP3A4
   Evidence: PMID 1929403, 15998357, 11029845 Closed in the default model.

521. 3HLVSTitr
   3''-hydroxy-lovastatin lactone form [endoplasmic reticulum] -> 3''-hydroxy-lovastatin lactone form [cytosol] Closed in the default model.

522. oxidation of lovastatin to 6-beta-hydroxy-lovastatin in hepatocytes, EC 1.14.13.-, 1.14.14.1
   H+ + NADPH + O2 + lovastatin lactone form -> H2O + NADP+ + 6'-beta-hydroxy-lovastatin lactone form  (endoplasmic reticulum)
   Genes: CYP3A5 or CYP2C8 or CYP3A4
   Evidence: PMID 1929403, 15998357, 11029845 Closed in the default model.

523. 6HLVSTitr
   6'-beta-hydroxy-lovastatin lactone form [endoplasmic reticulum] -> 6'-beta-hydroxy-lovastatin lactone form [cytosol] Closed in the default model.

524. oxidation of lovastatin to 6-exomethylene-lovastatin in hepatocytes, EC 1.14.13.-, 1.14.14.1
   H+ + NADPH + O2 + lovastatin lactone form -> 2 H2O + NADP+ + 6'-exomethylene-lovastatin lactone form  (endoplasmic reticulum)
   Genes: CYP3A5 or CYP2C8 or CYP3A4
   Evidence: PMID 1929403, 15998357, 11029845 Closed in the default model.

525. 6MELVSTitr
   6'-exomethylene-lovastatin lactone form [endoplasmic reticulum] -> 6'-exomethylene-lovastatin lactone form [cytosol] Closed in the default model.

526. efflux of midazolam-glucuronide into hepatic vein
   Midazolam-glucuronide [cytosol] -> Midazolam-glucuronide [extracellular]
   Evidence: PMID 18256203, 7199324 Closed in the default model.

527. uptake of midazolam by enterocytes
   Midazolam [extracellular] <-> Midazolam [cytosol]
   Evidence: PMID 17498391

528. efflux of midazolam by P-gp from the enterocytes into lumen, EC 3.6.3.44
   ATP [cytosol] + H2O [cytosol] + Midazolam [cytosol] -> ADP [cytosol] + H+ [cytosol] + Pi [cytosol] + Midazolam [extracellular]
   Genes: ABCB1
   Evidence: PMID 12751631 Closed in the default model.

529. MDZitr
   Midazolam [cytosol] <-> Midazolam [endoplasmic reticulum]

530. MDZGLChr
   UDP-glucuronate + Midazolam -> UDP + Midazolam-glucuronide  (endoplasmic reticulum) Closed in the default model.

531. MDZGLCitr
   Midazolam-glucuronide [endoplasmic reticulum] -> Midazolam-glucuronide [cytosol] Closed in the default model.

532. efflux of pitavastatin by BCRP from the enterocytes into lumen
   ATP [cytosol] + H2O [cytosol] + pitavastatin [cytosol] -> ADP [cytosol] + H+ [cytosol] + Pi [cytosol] + pitavastatin [extracellular]
   Genes: ABCG2 Closed in the default model.

533. uptake of pitavastatin by enterocytes
   HCO3- [cytosol] + pitavastatin [extracellular] -> HCO3- [extracellular] + pitavastatin [cytosol]
   Genes: SLCO1A2 or SLCO2B1 Closed in the default model.

534. efflux of pitavastatin from enterocytes into portal blood
   pitavastatin [cytosol] -> pitavastatin [extracellular]
   Evidence: PMID 17721009, 17657716, 17086094 Closed in the default model.

535. PTVSTitr
   pitavastatin [cytosol] -> pitavastatin [endoplasmic reticulum] Closed in the default model.

536. glucuronidation of pitavastatin in hepatocytes, EC 2.4.1.17
   2 UDP-glucuronate + pitavastatin -> 2 UDP + pitavastatin-glucuronide  (endoplasmic reticulum)
   Genes: UGT1A6 or UGT2B7 or UGT1A1 or UGT1A3 or UGT1A4
   Evidence: PMID 12519692, 15801541, 11950779 Closed in the default model.

537. spontaneous conversion of glucuronide to lactone form of pitavastatin in hepatocytes
   pitavastatin-glucuronide -> 2 glucuronate + pitavastatin-lactone  (endoplasmic reticulum)
   Evidence: PMID 12519692, 15801541, 11950779 Closed in the default model.

538. hydrolysis of latone to free acid form of pitavastatin in hepatocytes, EC 3.1.1.2
   2 H2O + pitavastatin-lactone -> 2 H+ + pitavastatin  (endoplasmic reticulum)
   Genes: PON3
   Evidence: PMID 12519692, 15801541, 11950779 Closed in the default model.

539. oxidation of pitavastatin to pitavastatin-M13 in hepatocytes, EC 1.14.13.-, 1.14.14.1
   H+ + NADPH + 2 O2 + pitavastatin -> H2O2 + NADP+ + pitavastatin-M13  (endoplasmic reticulum)
   Genes: CYP2C9 or CYP2C8
   Evidence: PMID 12519692, 10077432 Closed in the default model.

540. PTVSTM13itr
   pitavastatin-M13 [endoplasmic reticulum] -> pitavastatin-M13 [cytosol] Closed in the default model.

541. PTVSTM13te
   pitavastatin-M13 [cytosol] -> pitavastatin-M13 [extracellular] Closed in the default model.

542. oxidation of pitavastatin to pitavastatin-M3 in hepatocytes, EC 1.14.13.-
   O2 + pitavastatin -> 2 H2O + pitavastatin-M3  (endoplasmic reticulum)
   Genes: CYP3A4
   Evidence: PMID 12519692, 10077432 Closed in the default model.

543. PTVSTLACitr
   pitavastatin-lactone [endoplasmic reticulum] -> pitavastatin-lactone [cytosol] Closed in the default model.

544. exit of pravastatin-lactone into hepatic vein
   pitavastatin-lactone [cytosol] -> pitavastatin-lactone [extracellular]
   Evidence: PMID 12519692, 22356292 Closed in the default model.

545. pravastatin efflux into lumen for excretion into feces
   ATP [cytosol] + H2O [cytosol] + pravastatin [cytosol] -> ADP [cytosol] + H+ [cytosol] + Pi [cytosol] + pravastatin [extracellular]
   Genes: ABCC2 or ABCG2
   Evidence: PMID 17177112 Closed in the default model.

546. uptake of pravastatin by enterocytes via proton coupled mechanism
   H+ [extracellular] + pravastatin [extracellular] -> H+ [cytosol] + pravastatin [cytosol]
   Evidence: PMID 11192473, 1680649, 11192473 Closed in the default model.

547. pravastatin exit into portal blood
   pravastatin [cytosol] -> pravastatin [extracellular]
   Evidence: PMID 11192473 Closed in the default model.

548. uptake of pravastatin by enterocytes
   HCO3- [cytosol] + pravastatin [extracellular] -> HCO3- [extracellular] + pravastatin [cytosol]
   Genes: SLCO2B1
   Evidence: PMID 12724351 Closed in the default model.

549. PVSitr
   pravastatin [cytosol] -> pravastatin [endoplasmic reticulum] Closed in the default model.

550. glucuronidation of pravastatin in hepatocytes
   UDP-glucuronate + pravastatin -> H+ + UDP + pravastatin glucuronide  (endoplasmic reticulum)
   Evidence: PMID 1680649, 11950779 Closed in the default model.

551. PVSGLUCitr
   pravastatin glucuronide [endoplasmic reticulum] -> pravastatin glucuronide [cytosol] Closed in the default model.

552. efflux of pravastatin glucuronide into bile
   ATP [cytosol] + H2O [cytosol] + pravastatin glucuronide [cytosol] -> ADP [cytosol] + H+ [cytosol] + Pi [cytosol] + pravastatin glucuronide [extracellular]
   Genes: ABCC2 or ABCB11 or ABCG2
   Evidence: PMID 16714062, 17177112 Closed in the default model.

553. exit of pravastatin glucuronide into hepatic vein
   pravastatin glucuronide [cytosol] -> pravastatin glucuronide [extracellular]
   Evidence: PMID 1680649, 11192473, 9804052, 16714062, 18563955 Closed in the default model.

554. formation of triol metabolite of pravastatin in hepatocytes, EC 1.14.13.-
   2 H+ + 2 NADPH + 2 O2 + pravastatin -> H2O2 + 2 NADP+ + triol metabolite of pravastatin  (endoplasmic reticulum)
   Genes: CYP3A4
   Evidence: PMID 9929499, 1680649, 9804052, 11192474 Closed in the default model.

555. TRIPVSitr
   triol metabolite of pravastatin [endoplasmic reticulum] -> triol metabolite of pravastatin [cytosol] Closed in the default model.

556. efflux of triol metabolite of pravastatin into bile
   ATP [cytosol] + H2O [cytosol] + triol metabolite of pravastatin [cytosol] -> ADP [cytosol] + H+ [cytosol] + Pi [cytosol] + triol metabolite of pravastatin [extracellular]
   Genes: ABCC2 or ABCB11 or ABCG2
   Evidence: PMID 16714062, 17177112 Closed in the default model.

557. exit of triol metabolite of pravastatin into hepatic vein
   triol metabolite of pravastatin [cytosol] -> triol metabolite of pravastatin [extracellular]
   Evidence: PMID 1680649, 11192473, 9804052, 16714062, 18563955 Closed in the default model.

558. efflux of simvastatin dihydroxy acid form into bile
   ATP [cytosol] + H2O [cytosol] + simvastatin dihydroxy acid form [cytosol] -> ADP [cytosol] + H+ [cytosol] + Pi [cytosol] + simvastatin dihydroxy acid form [extracellular]
   Genes: ABCB1 Closed in the default model.

559. beta-glucuronidation of simvastatin-acyl-glucuronide to simvastatin dihydroxy acid form, EC 3.2.1.31
   H2O + simvastatin-acyl-glucuronide -> glucuronate + H+ + simvastatin dihydroxy acid form  (endoplasmic reticulum)
   Genes: GUSB
   Evidence: PMID 11950779

560. glucuronidation of the open acid form of simvastatin, EC 2.4.1.17
   UDP-glucuronate + simvastatin dihydroxy acid form -> UDP + simvastatin-acyl-glucuronide  (endoplasmic reticulum)
   Genes: UGT1A1 or UGT1A3
   Evidence: PMID 11950779

561. spontaneous conversion of glucuronide to lactone form of simvastatin
   simvastatin-acyl-glucuronide -> glucuronate + simvastatin lactone form  (endoplasmic reticulum)
   Evidence: PMID 11950779 Closed in the default model.

562. efflux of simvastatin dihydroxy acid form into hepatic vein
   simvastatin dihydroxy acid form [cytosol] -> simvastatin dihydroxy acid form [extracellular]
   Evidence: PMID 1971563 Closed in the default model.

563. efflux of simvastatin by P-gp from the enterocytes into lumen, EC 3.6.3.44
   ATP [cytosol] + H2O [cytosol] + simvastatin lactone form [cytosol] -> ADP [cytosol] + H+ [cytosol] + Pi [cytosol] + simvastatin lactone form [extracellular]
   Genes: ABCB1
   Evidence: PMID 15616150 Closed in the default model.

564. uptake of simvastatin by enterocytes
   simvastatin lactone form [extracellular] -> simvastatin lactone form [cytosol]
   Evidence: PMID 16714062 Closed in the default model.

565. conversion of simvastatin pro-drug to active form, EC 3.1.1.2
   H2O + simvastatin lactone form -> H+ + simvastatin dihydroxy acid form  (cytosol)
   Genes: PON3
   Evidence: PMID 1976071, 9321523, 1971563, 11950779 Closed in the default model.

566. conversion of open acid form to lactone form of simvastatin
   ATP + simvastatin dihydroxy acid form -> AMP + PPi + simvastatin lactone form  (cytosol)
   Evidence: PMID 11950779 Closed in the default model.

567. SMVitr
   simvastatin lactone form [cytosol] -> simvastatin lactone form [endoplasmic reticulum] Closed in the default model.

568. SMVACIDitr
   simvastatin dihydroxy acid form [cytosol] -> simvastatin dihydroxy acid form [endoplasmic reticulum] Closed in the default model.

569. uptake of simvastatin by hepatocytes
   HCO3- [cytosol] + simvastatin lactone form [extracellular] -> HCO3- [extracellular] + simvastatin lactone form [cytosol]
   Genes: SLCO1B1
   Evidence: PMID 21245207, 19785645, 21942630 Closed in the default model.

570. uptake of tacrolimus by enterocytes
   Tacrolimus [extracellular] <-> Tacrolimus [cytosol]
   Evidence: PMID 12676880

571. efflux of tacrolimus into intestinal lumen by P-gp
   ATP [cytosol] + H2O [cytosol] + Tacrolimus [cytosol] -> ADP [cytosol] + H+ [cytosol] + Pi [cytosol] + Tacrolimus [extracellular]
   Genes: ABCB1 Closed in the default model.

572. TACRitr
   Tacrolimus [cytosol] <-> Tacrolimus [endoplasmic reticulum]